urea cycle in an organism or community that the file does not name
Subsystem of miBC2022_Anaerotardibacter_muris_CLA_AA_M13-draft (thh32/MiMiC2), a genome-scale metabolic model of an organism or community that the file does not name. It holds 3 reactions and 5 genes.

1. Carbamoyl-phosphate:L-ornithine carbamoyltransferase, EC 2.1.3.3
   Ornithine + Carbamoylphosphate <=> H+ + Phosphate + Citrulline  (cytosol)
   Genes: NODE_3_length_236490_cov_50.923722_78265_79242
   KEGG R01398; MetaNetX MNXR102137

2. L-Citrulline:L-aspartate ligase (AMP-forming), EC 6.3.4.5
   ATP + L-Aspartate + Citrulline => 2 H+ + AMP + PPi + L-Argininosuccinate  (cytosol)
   Genes: NODE_1_length_475860_cov_74.251346_391893_390994 or NODE_4_length_184267_cov_51.118079_79054_78269 or NODE_2_length_297936_cov_54.711142_30858_29686
   MetaNetX MNXR95949

3. 2-(Nomega-L-arginino)succinate arginine-lyase (fumarate-forming), EC 4.3.2.1
   L-Argininosuccinate <=> Fumarate + L-Arginine  (cytosol)
   Genes: NODE_2_length_297936_cov_54.711142_29623_28274
   MetaNetX MNXR95948